One subsystem of SRR9205640.asm1 (Gibbons-Lab/2021_microbiome_course_data), a genome-scale metabolic model of an organism or community that the file does not name: 131 reactions and 87 genes.
The model file names no subsystems; reactions are grouped by the subsystem or pathway that their identifiers have in BiGG, VMH, KEGG or MetaCyc, so a group may be only a fragment of its pathway.

1. 3  AMP transport inout via proton symport
   3 AMP [extracellular space] + H+ [extracellular space] → 3 AMP [cytosol] + H+ [cytosol]
   MetaNetX MNXR94856

2. 3  CMP transport in via proton symport
   3 CMP [extracellular space] + H+ [extracellular space] → 3 CMP [cytosol] + H+ [cytosol]
   MetaNetX MNXR94860

3. 3 methylbutanoic acid transport H symport
   3 methylbutanoic acid [cytosol] + H+ [cytosol] ⇌ 3 methylbutanoic acid [extracellular space] + H+ [extracellular space]

4. 3  UMP transport in via proton symport
   3 UMP [extracellular space] + H+ [extracellular space] → 3 UMP [cytosol] + H+ [cytosol]
   MetaNetX MNXR94982

5. Trans-4-Hydroxy-L-proline transport (transport mechanism unknown - evidence from biolog data)
   Trans 4 Hydroxy L proline [extracellular space] ⇌ Trans 4 Hydroxy L proline [cytosol]

6. 5 Methylthio D ribose transport inout via proton symport
   5-Methylthio-D-ribose [extracellular space] + H+ [extracellular space] → 5-Methylthio-D-ribose [cytosol] + H+ [cytosol]
   MetaNetX MNXR95090

7. L arabinitol transport via passive diffusion
   L Arabinitol [extracellular space] ⇌ L Arabinitol [cytosol]
   MetaNetX MNXR95190

8. L-alanine transport via ABC system
   L-Alanine [extracellular space] + ATP [cytosol] + H2O [cytosol] → ADP [cytosol] + L-Alanine [cytosol] + H+ [cytosol] + Phosphate [cytosol]
   Genes: k141_5_81 or k141_62_50 or k141_66_94
   MetaNetX MNXR95703

9. L-arabinose transport via proton symport
   L-Arabinose [extracellular space] + H+ [extracellular space] → L-Arabinose [cytosol] + H+ [cytosol]
   Genes: k141_21_38 or k141_61_42
   MetaNetX MNXR95936

10. L asparagine reversible transport via proton symport
   L-Asparagine [extracellular space] + H+ [extracellular space] → L-Asparagine [cytosol] + H+ [cytosol]
   Genes: k141_19_82
   MetaNetX MNXR96066

11. L-aspartate transport via ABC system, EC 3.6.3.21
   L-Aspartate [extracellular space] + ATP [cytosol] + H2O [cytosol] → ADP [cytosol] + L-Aspartate [cytosol] + H+ [cytosol] + Phosphate [cytosol]
   Genes: k141_5_81 or k141_66_94
   Rhea 29039, 29040; MetaNetX MNXR96103

12. L aspartate reversible transport via proton symport
   L-Aspartate [extracellular space] + H+ [extracellular space] → L-Aspartate [cytosol] + H+ [cytosol]
   Genes: k141_19_82
   MetaNetX MNXR96106

13. Biotin ABC transporter
   ATP [cytosol] + Biotin [extracellular space] + H2O [cytosol] → ADP [cytosol] + Biotin [cytosol] + H+ [cytosol] + Phosphate [cytosol]
   Genes: k141_3_8

14. Calcium efflux  via ABC system, EC 3.6.3.8
   ATP [cytosol] + Calcium [cytosol] + H2O [cytosol] → ADP [cytosol] + Calcium [extracellular space] + H+ [cytosol] + Phosphate [cytosol]
   Genes: k141_2_15
   Rhea 18105, 18106; MetaNetX MNXR96435

15. Cytochrome c peroxidase
   2 Ferrocytochrome c C42H53FeN8O6S2 [cytosol] + Hydrogen peroxide [periplasm] → 2 Ferricytochrome c C42H52FeN8O6S2 [cytosol] + 2 H2O [periplasm]
   Genes: k141_5_30

16. Cadmium transport out via ABC system, EC 3.6.3.3, 3.6.3.46
   ATP [cytosol] + Cadmium [cytosol] + H2O [cytosol] → ADP [cytosol] + Cadmium [extracellular space] + H+ [cytosol] + Phosphate [cytosol]
   Genes: k141_4_297 or k141_8_157
   Rhea 12132, 12133; MetaNetX MNXR96495

17. Choline transport via ABC system
   ATP [cytosol] + Choline [extracellular space] + H2O [cytosol] → ADP [cytosol] + Choline [cytosol] + H+ [cytosol] + Phosphate [cytosol]
   Genes: k141_49_39 or (k141_13_130 and k141_49_39)
   Rhea 38715, 38716; MetaNetX MNXR96691

18. Choline sulfate transport in via ABC system
   ATP [cytosol] + Choline sulfate [extracellular space] + H2O [cytosol] → ADP [cytosol] + Choline sulfate [cytosol] + H+ [cytosol] + Phosphate [cytosol]
   Genes: k141_49_39
   MetaNetX MNXR96706

19. Cresol transport via diffusion
   4-Cresol [cytosol] → 4-Cresol [extracellular space]

20. L-cysteine transport via ABC system, EC 3.6.3.21
   ATP [cytosol] + L-Cysteine [extracellular space] + H2O [cytosol] → ADP [cytosol] + L-Cysteine [cytosol] + H+ [cytosol] + Phosphate [cytosol]
   Genes: k141_5_81 or k141_62_48 or k141_66_94
   Rhea 29783, 29784; MetaNetX MNXR97025

21. Major Facilitator(MFS) TCDB:2.A.1.14.6
   Chloride [extracellular space] ⇌ Chloride [cytosol]
   Genes: k141_41_33
   Rhea 29823, 29824; MetaNetX MNXR96797

22. D-alanine transport via proton symport
   D-Alanine [extracellular space] + H+ [extracellular space] → D-Alanine [cytosol] + H+ [cytosol]
   Genes: k141_52_127
   Rhea 28903, 28904; MetaNetX MNXR97135

23. Dodecanoate transport via proton symport
   Dodecanoate (n-C12:0) [periplasm] + H+ [periplasm] → Dodecanoate (n-C12:0) [cytosol] + H+ [cytosol]
   MetaNetX MNXR97210

24. 5-Deoxy-D-ribose transport by diffusion
   5'-deoxyribose [cytosol] → 5'-deoxyribose [extracellular space]

25. D-serine transport via proton symport
   H+ [extracellular space] + D-Serine [extracellular space] → H+ [cytosol] + D-Serine [cytosol]
   Genes: k141_52_127
   MetaNetX MNXR97798

26. 1-deoxy-d-xyluose transport
   1-deoxy-D-xylulose [extracellular space] ⇌ 1-deoxy-D-xylulose [periplasm]
   Rhea 28446, 28447; MetaNetX MNXR97833

27. Iron (II) transport via ABC system
   ATP [cytosol] + Fe2+ [extracellular space] + H2O [cytosol] → ADP [cytosol] + Fe2+ [cytosol] + H+ [cytosol] + Phosphate [cytosol]
   Genes: k141_4_489 or k141_8_92 or (k141_4_489 and k141_8_225)
   MetaNetX MNXR99504

28. Iron (III) transport via ABC system, EC 3.6.3.30
   ATP [cytosol] + Iron (Fe3+) [extracellular space] + H2O [cytosol] → ADP [cytosol] + Iron (Fe3+) [cytosol] + H+ [cytosol] + Phosphate [cytosol]
   Genes: k141_13_303 or k141_17_12 or k141_17_309 or k141_22_91 or k141_4_489 or k141_51_20 or k141_8_225 or (k141_17_309 and k141_8_225) or (k141_4_489 and k141_8_225) or (k141_51_20 and k141_8_225)
   Rhea 12332, 12333; MetaNetX MNXR99525

29. Iron  III  dicitrate transport via ABC system
   ATP [cytosol] + 2 Citrate [extracellular space] + Iron (Fe3+) [extracellular space] + H2O [cytosol] → ADP [cytosol] + 2 Citrate [cytosol] + Iron (Fe3+) [cytosol] + H+ [cytosol] + Phosphate [cytosol]
   Genes: k141_4_488 or k141_4_6 or k141_51_20 or k141_8_225 or (k141_4_488 and k141_51_20)
   MetaNetX MNXR99538

30. D-fructose transport in via proton symport (periplasm)
   D-Fructose [periplasm] + H+ [periplasm] → D-Fructose [cytosol] + H+ [cytosol]
   Genes: k141_5_25
   MetaNetX MNXR99664

31. Galactomannan transport via ABC system
   ATP [cytosol] + Galactomannan(n=4 repeat units mannose, alpha-1,4 man) [extracellular space] + H2O [cytosol] → ADP [cytosol] + Galactomannan(n=4 repeat units mannose, alpha-1,4 man) [cytosol] + H+ [cytosol] + Phosphate [cytosol]
   Genes: k141_62_48
   MetaNetX MNXR99989

32. Galactomannan transport via ABC system
   ATP [cytosol] + Galactomannan(n=6 repeat units mannose, alpha-1,4 man) [extracellular space] + H2O [cytosol] → ADP [cytosol] + Galactomannan(n=6 repeat units mannose, alpha-1,4 man) [cytosol] + H+ [cytosol] + Phosphate [cytosol]
   Genes: k141_62_48
   MetaNetX MNXR99994

33. D-Galacturonate transport (transport mechanism unknown - evidence from biolog data)
   D-Galacturonate [extracellular space] ⇌ D-Galacturonate [cytosol]

34. D-galacturonate transport via proton symport, reversible
   D-Galacturonate [extracellular space] + H+ [extracellular space] → D-Galacturonate [cytosol] + H+ [cytosol]
   Genes: k141_61_9
   MetaNetX MNXR100020

35. D galactose transport in via proton symport
   D-Galactose [extracellular space] + H+ [extracellular space] → D-Galactose [cytosol] + H+ [cytosol]
   Genes: k141_21_38 or k141_36_2 or k141_63_5
   Rhea 29019, 29020; MetaNetX MNXR100026

36. Glucomannan transport via ABC system
   ATP [cytosol] + Glucomannan (n=4 repeat units, glc beta-1,4 man) [extracellular space] + H2O [cytosol] → ADP [cytosol] + Glucomannan (n=4 repeat units, glc beta-1,4 man) [cytosol] + H+ [cytosol] + Phosphate [cytosol]
   Genes: k141_62_48
   MetaNetX MNXR100182

37. Glucomannan transport via ABC system
   ATP [cytosol] + Glucomannan (n=6 repeat units, glc beta-1,4 man) [extracellular space] + H2O [cytosol] → ADP [cytosol] + Glucomannan (n=6 repeat units, glc beta-1,4 man) [cytosol] + H+ [cytosol] + Phosphate [cytosol]
   Genes: k141_62_48
   MetaNetX MNXR100187

38. D-glucuronate transport via proton symport, reversible
   D-Glucuronate [extracellular space] + H+ [extracellular space] → D-Glucuronate [cytosol] + H+ [cytosol]
   Genes: k141_61_9
   Rhea 28955, 28956; MetaNetX MNXR100234

39. L-glutamine transport via ABC system, EC 3.6.3.21
   ATP [cytosol] + L-Glutamine [extracellular space] + H2O [cytosol] → ADP [cytosol] + L-Glutamine [cytosol] + H+ [cytosol] + Phosphate [cytosol]
   Genes: k141_13_130 or k141_56_159 or k141_5_81 or k141_62_48 or k141_66_94
   Rhea 29895, 29896; MetaNetX MNXR100258

40. Glucan transport via ATP transporter
   ATP [cytosol] + Beta-1,3/1,4-glucan (Barley, n=6, Glc beta1->3,4 Glc) [extracellular space] + H2O [cytosol] → ADP [cytosol] + Beta-1,3/1,4-glucan (Barley, n=6, Glc beta1->3,4 Glc) [cytosol] + H+ [cytosol] + Phosphate [cytosol]
   MetaNetX MNXR100279

41. Glucan transport via ATP transporter
   ATP [cytosol] + Beta-1,3/1,4-glucan (Barley, n=4, Glc beta1->3,4 Glc) [extracellular space] + H2O [cytosol] → ADP [cytosol] + Beta-1,3/1,4-glucan (Barley, n=4, Glc beta1->3,4 Glc) [cytosol] + H+ [cytosol] + Phosphate [cytosol]
   MetaNetX MNXR100280

42. L-glutamate transport via ABC system, EC 3.6.3.21
   ATP [cytosol] + L-Glutamate [extracellular space] + H2O [cytosol] → ADP [cytosol] + L-Glutamate [cytosol] + H+ [cytosol] + Phosphate [cytosol]
   Genes: k141_16_164 or k141_5_81 or k141_66_94
   Rhea 29035, 29036; MetaNetX MNXR100299

43. Glycine betaine transport via ABC system
   ATP [cytosol] + Glycine betaine [extracellular space] + H2O [cytosol] → ADP [cytosol] + Glycine betaine [cytosol] + H+ [cytosol] + Phosphate [cytosol]
   Genes: k141_49_39 or (k141_13_130 and k141_49_39) or (k141_49_38 and k141_49_39) or (k141_49_37 and k141_49_38 and k141_49_39)
   Rhea 32783, 32784; MetaNetX MNXR100314

44. Glycine transport via ABC system
   ATP [cytosol] + Glycine [periplasm] + H2O [cytosol] → ADP [cytosol] + Glycine [cytosol] + H+ [cytosol] + Phosphate [cytosol]
   Genes: k141_22_91 or k141_66_94
   MetaNetX MNXR100367

45. Glutathione transport
   ATP [cytosol] + Reduced glutathione [extracellular space] + H2O [cytosol] → ADP [cytosol] + Reduced glutathione [cytosol] + H+ [cytosol] + Phosphate [cytosol]
   Genes: k141_62_48 or k141_66_94

46. H2s transport (diffusion)
   Hydrogen sulfide [cytosol] ⇌ Hydrogen sulfide [extracellular space]
   Genes: none (spontaneous)
   MetaNetX MNXR100494

47. Bicarbonate transport via ABC
   ATP [cytosol] + H2O [cytosol] + Bicarbonate [extracellular space] → ADP [cytosol] + H+ [cytosol] + Bicarbonate [cytosol] + Phosphate [cytosol]
   Genes: k141_56_172
   MetaNetX MNXR96227

48. Heme transport via ABC system, EC 3.6.3.41
   ATP [cytosol] + H2O [cytosol] + Protoheme [extracellular space] → ADP [cytosol] + H+ [cytosol] + Protoheme [cytosol] + Phosphate [cytosol]
   Genes: k141_8_22 or k141_8_225
   Rhea 19261, 19262; MetaNetX MNXR100597

49. L-histidine transport via ABC system, EC 3.6.3.21
   ATP [cytosol] + H2O [cytosol] + L-Histidine [extracellular space] → ADP [cytosol] + H+ [cytosol] + L-Histidine [cytosol] + Phosphate [cytosol]
   Genes: k141_5_81 or k141_62_48 or k141_66_94
   Rhea 29891, 29892; MetaNetX MNXR100644

50. Hydroxymethl pyrimidine phosphate ABC transport
   4-Amino-5-hydroxymethyl-2-methylpyrimidine [extracellular space] + ATP [cytosol] + H2O [cytosol] → 4-Amino-5-hydroxymethyl-2-methylpyrimidine [cytosol] + ADP [cytosol] + H+ [cytosol] + Phosphate [cytosol]
   Genes: k141_49_26 or k141_56_172

51. Na+/succinate symporter
   Sodium [extracellular space] + Succinate [extracellular space] → Sodium [cytosol] + Succinate [cytosol]
   Genes: k141_8_62

52. L-isoleucine transport via ABC system
   ATP [cytosol] + H2O [cytosol] + L-Isoleucine [extracellular space] → ADP [cytosol] + H+ [cytosol] + L-Isoleucine [cytosol] + Phosphate [cytosol]
   Genes: k141_5_81 or k141_62_50 or k141_66_94
   Rhea 29819, 29820; MetaNetX MNXR100821

53. Inositol transport in via proton symport
   H+ [extracellular space] + Myo-Inositol [extracellular space] → H+ [cytosol] + Myo-Inositol [cytosol]
   Genes: k141_21_38
   MetaNetX MNXR100841

54. Lactose transport via ABC system (import)
   ATP [cytosol] + H2O [cytosol] + Lactose [extracellular space] → ADP [cytosol] + H+ [cytosol] + Lactose [cytosol] + Phosphate [cytosol]
   MetaNetX MNXR101024

55. L-leucine transport via ABC system
   ATP [cytosol] + H2O [cytosol] + L-Leucine [extracellular space] → ADP [cytosol] + H+ [cytosol] + L-Leucine [cytosol] + Phosphate [cytosol]
   Genes: k141_5_81 or k141_62_50 or k141_66_94
   Rhea 29807, 29808; MetaNetX MNXR101054

56. L leucine reversible transport via proton symport
   H+ [extracellular space] + L-Leucine [extracellular space] → H+ [cytosol] + L-Leucine [cytosol]
   Genes: k141_61_203
   MetaNetX MNXR101055

57. Lipoate transport via proton symport
   H+ [extracellular space] + Lipoate [extracellular space] → H+ [cytosol] + Lipoate [cytosol]
   Genes: k141_56_138

58. Laminoribiose transport via ABC-transporter
   ATP [cytosol] + H2O [cytosol] + Laminaribiose [extracellular space] → ADP [cytosol] + H+ [cytosol] + Laminaribiose [cytosol] + Phosphate [cytosol]
   MetaNetX MNXR101099

59. D-Malate transport (transport mechanism unknown - evidence from biolog data)
   D-Malate [extracellular space] ⇌ D-Malate [cytosol]

60. L malate reversible transport via proton symport
   H+ [extracellular space] + L-Malate [extracellular space] → H+ [cytosol] + L-Malate [cytosol]
   Genes: k141_19_82
   MetaNetX MNXR101372

61. Namalate symporter
   L-Malate [extracellular space] + Sodium [extracellular space] → L-Malate [cytosol] + Sodium [cytosol]
   Genes: k141_8_62
   MetaNetX MNXR101368

62. Mannotetraose transport via ABC transporter
   ATP [cytosol] + H2O [cytosol] + Mannotetraose [extracellular space] → ADP [cytosol] + H+ [cytosol] + Mannotetraose [cytosol] + Phosphate [cytosol]
   MetaNetX MNXR101399

63. Melibiose transport (transport mechanism unknown - evidence from biolog data)
   Melibiose [extracellular space] ⇌ Melibiose [cytosol]

64. L methionine R oxide transport via ABC system
   ATP [cytosol] + H2O [cytosol] + L methionine R oxide [extracellular space] → ADP [cytosol] + H+ [cytosol] + L methionine R oxide [cytosol] + Phosphate [cytosol]
   Genes: k141_49_39 or k141_66_94
   MetaNetX MNXR101487

65. L methionine S oxide transport via ABC system
   ATP [cytosol] + H2O [cytosol] + L Methionine S oxide [extracellular space] → ADP [cytosol] + H+ [cytosol] + L Methionine S oxide [cytosol] + Phosphate [cytosol]
   Genes: k141_49_39 or k141_66_94
   MetaNetX MNXR101482

66. L-methionine transport via ABC system
   ATP [cytosol] + H2O [cytosol] + L-Methionine [extracellular space] → ADP [cytosol] + H+ [cytosol] + L-Methionine [cytosol] + Phosphate [cytosol]
   Genes: k141_13_130 or k141_49_39 or k141_5_81 or k141_66_94 or k141_8_5
   Rhea 29779, 29780; MetaNetX MNXR101489

67. Na+/fumarate symporter
   Fumarate [extracellular space] + Sodium [extracellular space] → Fumarate [cytosol] + Sodium [cytosol]
   Genes: k141_8_62

68. Methanesulfonate transport via ABC system
   ATP [cytosol] + H2O [cytosol] + Methanesulfonate [extracellular space] → ADP [cytosol] + H+ [cytosol] + Methanesulfonate [cytosol] + Phosphate [cytosol]
   Genes: k141_4_254
   MetaNetX MNXR101741

69. NADH: quinone oxidoreductas, NQR-type
   4 H+ [cytosol] + Sodium [cytosol] + NADH [cytosol] + Ubiquinone-8 [cytosol] → 3 H+ [periplasm] + Sodium [periplasm] + NAD+ [cytosol] + Ubiquinol-8 [cytosol]
   Genes: k141_4_277 and k141_4_279 and k141_4_280 and k141_4_281
   MetaNetX MNXR101878

70. Potassium/sodium symport system (periplasm)
   Potassium [periplasm] + Sodium [periplasm] → Potassium [cytosol] + Sodium [cytosol]
   Genes: k141_8_202

71. Potassium transport via uniport (facilitated diffusion)
   Potassium [extracellular space] ⇌ Potassium [cytosol]
   Genes: k141_52_117
   Rhea 29463, 29464; MetaNetX MNXR100950

72. NAKtr
   Potassium [cytosol] + Sodium [extracellular space] → Potassium [extracellular space] + Sodium [cytosol]
   Genes: k141_8_146
   MetaNetX MNXR101907

73. Potassium ABC transporter, EC 3.6.3.10, 3.6.3.12
   ATP [cytosol] + H2O [cytosol] + Potassium [extracellular space] → ADP [cytosol] + H+ [cytosol] + Potassium [cytosol] + Phosphate [cytosol]
   Genes: k141_56_98 or k141_66_74 or k141_66_75 or (k141_66_74 and k141_66_75) or (k141_66_73 and k141_66_74 and k141_66_75)
   Rhea 16777, 16778; MetaNetX MNXR100657

74. Sodium proton antiporter (H:NA is 2)
   2 H+ [extracellular space] + Sodium [cytosol] → 2 H+ [cytosol] + Sodium [extracellular space]
   Genes: k141_61_31 or k141_63_9 or (k141_63_9 and k141_8_99)
   Rhea 29251, 29252; MetaNetX MNXR101915

75. Octadecenoate transport via proton symport
   H+ [periplasm] + Octadecenoate (n-C18:1) [periplasm] → H+ [cytosol] + Octadecenoate (n-C18:1) [cytosol]
   MetaNetX MNXR102143

76. OXAt_1
   Oxalate [extracellular space] ⇌ Oxalate [cytosol]

77. PIMEtr
   Pimelate [extracellular space] → Pimelate [cytosol]
   MetaNetX MNXR102846

78. Phosphate transport via ABC system, EC 3.6.3.27
   ATP [cytosol] + H2O [cytosol] + Phosphate [extracellular space] → ADP [cytosol] + H+ [cytosol] + 2 Phosphate [cytosol]
   Genes: k141_13_18 or k141_13_19 or k141_13_20 or k141_13_21 or (k141_13_18 and k141_13_19) or (k141_13_18 and k141_13_20) or (k141_13_18 and k141_13_19 and k141_13_20) or (k141_13_18 and k141_13_19 and k141_13_21) or (k141_13_18 and k141_13_20 and k141_13_21) or (k141_13_18 and k141_13_19 and k141_13_20 and k141_13_21)
   Rhea 24440, 24441; MetaNetX MNXR102870

79. Phosphate transport in/out via three Na+ symporter
   3 Sodium [extracellular space] + Phosphate [extracellular space] → 3 Sodium [cytosol] + Phosphate [cytosol]
   Genes: k141_2_18
   MetaNetX MNXR102874

80. Inorganic diphosphatase (sodium translocation)
   H2O [cytosol] + Sodium [cytosol] + Diphosphate [cytosol] → H+ [cytosol] + Sodium [extracellular space] + 2 Phosphate [cytosol]
   Genes: k141_16_50
   MetaNetX MNXR103072

81. Diphosphate transport in via ABC system
   ATP [cytosol] + H2O [cytosol] + Diphosphate [extracellular space] → ADP [cytosol] + H+ [cytosol] + Phosphate [cytosol] + Diphosphate [cytosol]
   Genes: k141_13_18 and k141_13_20 and k141_13_21
   MetaNetX MNXR103111

82. L-proline transport via ABC system
   ATP [cytosol] + H2O [cytosol] + L-Proline [extracellular space] → ADP [cytosol] + H+ [cytosol] + Phosphate [cytosol] + L-Proline [cytosol]
   Genes: k141_5_81 or k141_66_94 or (k141_49_38 and k141_49_39) or (k141_49_37 and k141_49_38 and k141_49_39)
   Rhea 29815, 29816; MetaNetX MNXR103210

83. Putrescine transport via ABC system, EC 3.6.3.31
   ATP [cytosol] + H2O [cytosol] + Putrescine [extracellular space] → ADP [cytosol] + H+ [cytosol] + Phosphate [cytosol] + Putrescine [cytosol]
   Genes: k141_17_12 or (k141_17_12 and k141_17_13) or (k141_17_12 and k141_17_14) or (k141_17_12 and k141_17_14 and k141_17_15) or (k141_17_12 and k141_17_13 and k141_17_14 and k141_17_15)
   Rhea 29995, 29996; MetaNetX MNXR103338

84. Agmatine/putrescine antiporter (periplasm)
   Agmatine [periplasm] + Putrescine [cytosol] ⇌ Agmatine [cytosol] + Putrescine [periplasm]
   MetaNetX MNXR95553

85. Raffinose transport in via proton symport
   H+ [extracellular space] + Raffinose [extracellular space] → H+ [cytosol] + Raffinose [cytosol]
   MetaNetX MNXR103416

86. Riboflavin transport in via proton symport
   H+ [extracellular space] + Riboflavin C17H20N4O6 [extracellular space] → H+ [cytosol] + Riboflavin C17H20N4O6 [cytosol]
   Genes: k141_3_8
   MetaNetX MNXR104030

87. L-Rhamnose transport (transport mechanism unknown - evidence from biolog data)
   L-Rhamnose [extracellular space] ⇌ L-Rhamnose [cytosol]

88. SALCt
   Salicylate [extracellular space] ⇌ Salicylate [cytosol]

89. L-serine transport via ABC system (periplasm)
   ATP [cytosol] + H2O [cytosol] + L-Serine [periplasm] → ADP [cytosol] + H+ [cytosol] + Phosphate [cytosol] + L-Serine [cytosol]
   Genes: k141_22_91
   MetaNetX MNXR104351

90. Siderophore Mediated Iron Acquisition: Staphyloferrin B transport via ABC
   ATP [cytosol] + H2O [cytosol] + Iron bound extracellular staphyloferrin A [extracellular space] → ADP [cytosol] + Fe2+ [cytosol] + H+ [cytosol] + Phosphate [cytosol] + Staphyloferrin A [cytosol]
   Genes: k141_4_489 and k141_8_225

91. Siderophore Mediated Iron Acquisition: Staphyloferrin A export
   ATP [cytosol] + H2O [cytosol] + Staphyloferrin A [cytosol] → ADP [cytosol] + H+ [cytosol] + Phosphate [cytosol] + Staphyloferrin A [extracellular space]
   Genes: k141_4_489

92. Sulfate transport in via proton symport
   H+ [extracellular space] + Sulfate [extracellular space] → H+ [cytosol] + Sulfate [cytosol]
   Genes: k141_10_17
   Rhea 28574, 28575; MetaNetX MNXR104466

93. Spermidine transport via ABC system, EC 3.6.3.31
   ATP [cytosol] + H2O [cytosol] + Spermidine [extracellular space] → ADP [cytosol] + H+ [cytosol] + Phosphate [cytosol] + Spermidine [cytosol]
   Genes: k141_17_12 or k141_17_14 or (k141_17_12 and k141_17_13) or (k141_17_12 and k141_17_14) or (k141_17_12 and k141_17_14 and k141_17_15) or (k141_17_12 and k141_17_13 and k141_17_14 and k141_17_15)
   Rhea 29999, 30000; MetaNetX MNXR104494

94. Sulfate transport via ABC system, EC 3.6.3.25
   ATP [cytosol] + H2O [cytosol] + Sulfate [extracellular space] → ADP [cytosol] + H+ [cytosol] + Phosphate [cytosol] + Sulfate [cytosol]
   Genes: k141_10_17 or k141_4_310 or k141_62_48
   Rhea 10192, 10193; MetaNetX MNXR104655

95. Sulfur diffusion
   Sulfur [extracellular space] ⇌ Sulfur [cytosol]
   Genes: none (spontaneous)
   MetaNetX MNXR138845

96. D-tartrate transport (transport mechanism unknown - evidence from biolog data)
   D-tartrate [extracellular space] ⇌ D-tartrate [cytosol]

97. Thiamine transport via ABC system
   ATP [cytosol] + H2O [cytosol] + Thiamin [extracellular space] → ADP [cytosol] + H+ [cytosol] + Phosphate [cytosol] + Thiamin [cytosol]
   Genes: k141_49_26 or k141_56_172
   MetaNetX MNXR138862

98. Trithionate transport
   Trithionate [extracellular space] → Trithionate [periplasm]
   MetaNetX MNXR104975

99. Urate permease
   H+ [extracellular space] + Urate [extracellular space] → H+ [cytosol] + Urate [cytosol]
   Genes: k141_4_445 or k141_52_130
   MetaNetX MNXR105146

100. Uracil transport in via proton symport
   H+ [extracellular space] + Uracil [extracellular space] → H+ [cytosol] + Uracil [cytosol]
   Genes: k141_4_445 or k141_52_130
   Rhea 29239, 29240; MetaNetX MNXR105148

101. L-valine transport via ABC system
   ATP [cytosol] + H2O [cytosol] + L-Valine [extracellular space] → ADP [cytosol] + H+ [cytosol] + Phosphate [cytosol] + L-Valine [cytosol]
   Genes: k141_5_81 or k141_62_50 or k141_66_94
   Rhea 29803, 29804; MetaNetX MNXR105187

102. L valine reversible transport via proton symport
   H+ [extracellular space] + L-Valine [extracellular space] → H+ [cytosol] + L-Valine [cytosol]
   Genes: k141_61_203
   MetaNetX MNXR105188

103. Xanthine transport in via proton symport
   H+ [extracellular space] + Xanthine [extracellular space] → H+ [cytosol] + Xanthine [cytosol]
   Genes: k141_4_445 or k141_52_130
   Rhea 29663, 29664; MetaNetX MNXR105227

104. Xylotriose ABC transport
   ATP [cytosol] + H2O [cytosol] + Xylotriose [extracellular space] → ADP [cytosol] + H+ [cytosol] + Phosphate [cytosol] + Xylotriose [cytosol]
   Genes: k141_3_13 and k141_56_172
   MetaNetX MNXR105250

105. Oligo-xylan ABC transport
   ATP [cytosol] + H2O [cytosol] + Xylan (4 backbone units, 1 glcur side chain) [extracellular space] → ADP [cytosol] + H+ [cytosol] + Phosphate [cytosol] + Xylan (4 backbone units, 1 glcur side chain) [cytosol]
   Genes: k141_3_13 and k141_56_172
   MetaNetX MNXR105251

106. Xylobiose ABC transport
   ATP [cytosol] + H2O [cytosol] + Xylobiose [extracellular space] → ADP [cytosol] + H+ [cytosol] + Phosphate [cytosol] + Xylobiose [cytosol]
   Genes: k141_3_13 and k141_56_172
   MetaNetX MNXR105252

107. D-xylose transport via ABC system
   ATP [cytosol] + H2O [cytosol] + D-Xylose [extracellular space] → ADP [cytosol] + H+ [cytosol] + Phosphate [cytosol] + D-Xylose [cytosol]
   Genes: k141_17_104 or (k141_3_13 and k141_56_172)
   Rhea 29899, 29900; MetaNetX MNXR105268

108. D-xylose transport in via proton symport
   H+ [extracellular space] + D-Xylose [extracellular space] → H+ [cytosol] + D-Xylose [cytosol]
   Genes: k141_21_38 or k141_2_50
   Rhea 28959, 28960; MetaNetX MNXR105271

109. Zinc transport via ABC system, EC 3.6.3.5
   ATP [cytosol] + H2O [cytosol] + Zinc [extracellular space] → ADP [cytosol] + H+ [cytosol] + Phosphate [cytosol] + Zinc [cytosol]
   Genes: k141_12_29 or k141_4_254 or k141_8_157 or (k141_17_309 and k141_61_157) or (k141_3_8 and k141_61_157) or (k141_4_254 and k141_61_157) or (k141_56_172 and k141_61_157)
   Rhea 29795, 29796; MetaNetX MNXR105281

110. Facilitated diffusion
   Folate [extracellular space] → Folate [cytosol]
   Genes: k141_3_8
   MetaNetX MNXR105408

111. Acetoin transport via ABC system
   R Acetoin [extracellular space] + ATP [cytosol] + H2O [cytosol] → R Acetoin [cytosol] + ADP [cytosol] + H+ [cytosol] + Phosphate [cytosol]
   Genes: k141_8_5 or (k141_3_8 and k141_8_8)
   MetaNetX MNXR95424

112. Acetoin efflux  via ABC system
   R Acetoin [cytosol] + ATP [cytosol] + H2O [cytosol] → R Acetoin [extracellular space] + ADP [cytosol] + H+ [cytosol] + Phosphate [cytosol]
   Genes: k141_3_8 and k141_8_8
   MetaNetX MNXR95425

113. Cobalt (Co+2) transport via diffusion (extracellular to cytoplasm)
   Co2+ [cytosol] ⇌ Co2+ [extracellular space]
   Genes: k141_10_56 or k141_16_52 or k141_8_181
   Rhea 28578, 28579; MetaNetX MNXR96821

114. Cobalt transport via ABC system
   ATP [cytosol] + Co2+ [extracellular space] + H2O [cytosol] → ADP [cytosol] + Co2+ [cytosol] + H+ [cytosol] + Phosphate [cytosol]
   Genes: k141_13_303 or k141_22_91 or k141_3_30 or k141_4_254
   Rhea 32779, 32780; MetaNetX MNXR96862

115. Copper transport via ABC system, EC 3.6.3.4
   ATP [cytosol] + Copper [extracellular space] + H2O [cytosol] → ADP [cytosol] + Copper [cytosol] + H+ [cytosol] + Phosphate [cytosol]
   Genes: k141_4_297
   Rhea 10376, 10377; MetaNetX MNXR96952

116. Copper export via ATPase, EC 3.6.3.4
   ATP [cytosol] + Copper [cytosol] + H2O [cytosol] → ADP [cytosol] + Copper [extracellular space] + H+ [cytosol] + Phosphate [cytosol]
   Genes: k141_4_297
   Rhea 10376, 10377; MetaNetX MNXR96950

117. LACLt2
   L-Lactate [extracellular space] ⇌ L-Lactate [cytosol]
   Genes: k141_56_149

118. Malate HNa lactate antiporter
   2 H+ [extracellular space] + L-Lactate [cytosol] + L-Malate [extracellular space] + Sodium [cytosol] → 2 H+ [cytosol] + L-Lactate [extracellular space] + L-Malate [cytosol] + Sodium [extracellular space]
   Genes: k141_8_99
   MetaNetX MNXR101369

119. D-methionine transport via ABC system
   ATP [cytosol] + H2O [cytosol] + D-Methionine [extracellular space] → ADP [cytosol] + H+ [cytosol] + D-Methionine [cytosol] + Phosphate [cytosol]
   Genes: k141_13_130 or k141_49_39 or k141_66_94 or k141_8_5 or (k141_49_38 and k141_66_94)
   Rhea 29767, 29768; MetaNetX MNXR101472

120. Methionine antiporter
   H+ [extracellular space] + D-Methionine [cytosol] → H+ [cytosol] + D-Methionine [extracellular space]
   Genes: k141_17_22

121. Magnesium transport via ABC system, EC 3.6.3.2
   ATP [cytosol] + H2O [cytosol] + Magnesium [extracellular space] → ADP [cytosol] + H+ [cytosol] + Magnesium [cytosol] + Phosphate [cytosol]
   Genes: k141_16_52 or k141_33_47
   Rhea 10260, 10261; MetaNetX MNXR101505

122. Magnesium transport in/out via permease (no H+)
   Magnesium [cytosol] ⇌ Magnesium [extracellular space]
   Genes: k141_10_56 or k141_16_52 or k141_52_120 or k141_61_107 or k141_8_181
   Rhea 29827, 29828; MetaNetX MNXR101507

123. Manganese transport via ABC system, EC 3.6.3.35
   ATP [cytosol] + H2O [cytosol] + Manganese [extracellular space] → ADP [cytosol] + H+ [cytosol] + Manganese [cytosol] + Phosphate [cytosol]
   Genes: k141_13_303 or k141_17_309 or k141_49_26 or k141_61_157 or (k141_4_254 and k141_61_157)
   Rhea 17365, 17366; MetaNetX MNXR101680

124. Mn2t
   2 H+ [extracellular space] + Manganese [cytosol] → 2 H+ [cytosol] + Manganese [extracellular space]
   Genes: k141_17_170

125. Manganese transport in via proton symport
   H+ [extracellular space] + Manganese [extracellular space] → H+ [cytosol] + Manganese [cytosol]
   Genes: k141_17_170
   Rhea 29007, 29008; MetaNetX MNXR101681

126. Molybdate transport via ABC system, EC 3.6.3.29
   ATP [cytosol] + H2O [cytosol] + Molybdate [extracellular space] → ADP [cytosol] + H+ [cytosol] + Molybdate [cytosol] + Phosphate [cytosol]
   Genes: k141_13_332 or k141_55_31
   Rhea 22020, 22021; MetaNetX MNXR101689

127. T06232b, EC 3.6.3.29
   ATP [cytosol] + H2O [cytosol] + Molybdate [cytosol] → ADP [cytosol] + H+ [cytosol] + Molybdate [extracellular space] + Phosphate [cytosol]
   Genes: k141_13_332

128. Nickel transport via ABC system, EC 3.6.3.24
   ATP [cytosol] + H2O [cytosol] + Nickel [extracellular space] → ADP [cytosol] + H+ [cytosol] + Nickel [cytosol] + Phosphate [cytosol]
   Genes: k141_3_13 or k141_66_94
   Rhea 15557, 15558; MetaNetX MNXR101959

129. Nickel transport in/out via permease(noH+)
   Nickel [cytosol] ⇌ Nickel [extracellular space]
   Genes: k141_8_181
   Rhea 29831, 29832; MetaNetX MNXR101958

130. D-ribose transport via ABC system, EC 3.6.3.17
   ATP [cytosol] + H2O [cytosol] + D-Ribose [extracellular space] → ADP [cytosol] + H+ [cytosol] + Phosphate [cytosol] + D-Ribose [cytosol]
   Genes: k141_17_104 or k141_56_172
   Rhea 29903, 29904; MetaNetX MNXR104034

131. D ribose transport out via ABC system
   ATP [cytosol] + H2O [cytosol] + D-Ribose [cytosol] → ADP [cytosol] + H+ [cytosol] + Phosphate [cytosol] + D-Ribose [extracellular space]
   Genes: k141_56_172
   Rhea 29903, 29904; MetaNetX MNXR104035

Genes: k141_8_5, k141_3_8, k141_8_8, k141_5_81, k141_62_50, k141_66_94, k141_21_38, k141_61_42, k141_19_82, k141_2_15, k141_5_30, k141_4_297, k141_8_157, k141_49_39, k141_13_130, k141_10_56, k141_16_52, k141_8_181, k141_13_303, k141_22_91, k141_3_30, k141_4_254, k141_62_48, k141_41_33, k141_52_127, k141_4_489, k141_8_92, k141_8_225, k141_17_12, k141_17_309, k141_51_20, k141_4_488, k141_4_6, k141_5_25, k141_61_9, k141_36_2, k141_63_5, k141_56_159, k141_16_164, k141_49_38, k141_49_37, k141_56_172, k141_8_22, k141_49_26, k141_8_62, k141_56_98, k141_66_74, k141_66_75, k141_66_73, k141_52_117, k141_56_149, k141_61_203, k141_56_138, k141_8_99, k141_17_22, k141_33_47, k141_52_120, k141_61_107, k141_61_157, k141_17_170, k141_13_332, k141_55_31, k141_4_277, k141_4_279, k141_4_280, k141_4_281, k141_8_202, k141_8_146, k141_61_31, k141_63_9, k141_3_13, k141_13_18, k141_13_19, k141_13_20, k141_13_21, k141_2_18, k141_16_50, k141_17_13, k141_17_14, k141_17_15, k141_17_104, k141_10_17, k141_4_310, k141_4_445, k141_52_130, k141_2_50, k141_12_29

Subsystem: Transport